One subsystem of Lahtvee2016 - Automatically generated model for S. cerevisiae - osmo600_2 (BioModels MODEL1511100016), a genome-scale metabolic model of Saccharomyces cerevisiae: 10 reactions.

- alpha-D-ribose 1-phosphate <-> D-ribose 5-phosphate in the cytosol. Phosphoglucomutase-1 (EC 5.4.2.2), no gene assigned.
- D-ribulose 5-phosphate <-> D-ribose 5-phosphate in the cytosol. Ribose-5-phosphate isomerase (EC 5.3.1.6), no gene assigned.
- D-ribose 5-phosphate + D-xylulose 5-phosphate <-> D-glyceraldehyde 3-phosphate + sedoheptulose 7-phosphate in the cytosol. Transketolase 1 (EC 2.2.1.1), no gene assigned.
- D-glyceraldehyde 3-phosphate + sedoheptulose 7-phosphate <-> D-erythrose 4-phosphate + beta-D-fructofuranose 6-phosphate in the cytosol. Transaldolase (EC 2.2.1.2), no gene assigned.
- D-erythrose 4-phosphate + D-xylulose 5-phosphate <-> D-glyceraldehyde 3-phosphate + beta-D-fructofuranose 6-phosphate in the cytosol. Transketolase 1 (EC 2.2.1.1), no gene assigned.
- D-glucose 1-phosphate <-> alpha-D-glucose 6-phosphate in the cytosol. Phosphoglucomutase-1 (EC 5.4.2.2), no gene assigned.
- 6-O-phosphono-D-glucono-1,5-lactone + H2O -> 6-phospho-D-gluconate in the cytosol. Probable 6-phosphogluconolactonase 1 (EC 3.1.1.31), no gene assigned.
- NADP(+) + 6-phospho-D-gluconate -> NADPH + D-ribulose 5-phosphate + CO2 in the cytosol. 6-phosphogluconate dehydrogenase, decarboxylating 1 (EC 1.1.1.44), no gene assigned.
- D-ribulose 5-phosphate <-> D-xylulose 5-phosphate in the cytosol. Ribulose-phosphate 3-epimerase (EC 5.1.3.1), no gene assigned.
- ATP + D-ribose -> ADP + D-ribose 5-phosphate in the cytosol. Probable ribokinase (EC 2.7.1.15), no gene assigned.

Subsystem: Pentose phosphate pathway